1752-0509-4-140-s5 (pvilaca/metabolicmodels): CYP Metabolism
Organism: Mus musculus
12 reactions and 10 genes.

1. Fatty acid omega-hydroxylase
   Dodecanoate (n-C12:0) + H+ + NADPH + O2 => H2O + NADP+ + Omega hydroxy dodecanoate (n-C12:0)  (cytosol)
   Genes: Cyp4a10

2. Fatty acid omega-hydroxylase
   H+ + NADPH + O2 + Tetradecanoate (n-C14:0) => H2O + NADP+ + Omega hydroxy tetradecanoate (n-C14:0)  (cytosol)
   Genes: Cyp4a10

3. Fatty acid omega-hydroxylase, EC 1.14.13.
   H+ + Hexadecanoate (n-C16:0) + NADPH + O2 => H2O + NADP+ + Omega hydroxy hexadecanoate (n-C16:0)  (cytosol)
   Genes: Cyp4a10

4. Cytochrome P450 2C18
   Antipyrene c + H+ + NADPH + 0.5 O2 => Dmantipyrine c + Methanol + NADP+  (cytosol)
   Genes: Cyp2c55

5. Cytochrome P450 2C19
   H+ + NADPH + O2 + Omeprazole c => 5homeprazole c + H2O + NADP+  (cytosol)
   Genes: Cyp2c54

6. Cytochrome P450 2C8
   H+ + NADPH + O2 + Paclitaxel => H2O + Hydroxylated taxol + NADP+  (cytosol)
   Genes: (Cyp2c66) or (Cyp2c66)

7. Cytochrome P450 2D6
   Debrisoquine c + H+ + NADPH + O2 => 4hdebrisoquine c + H2O + NADP+  (cytosol)
   Genes: Cyp2d22

8. Cytochrome P450 2E1
   4-Nitrophenol + H+ + NADPH + O2 => 2,4 dihydroxy nitrophenol + H2O + NADP+  (cytosol)
   Genes: Cyp2e1

9. Cytochrome P450 2F1
   H+ + NADPH + Naphthalene + O2 => H2O + NADP+ + Naphthalene epoxide  (cytosol)
   Genes: Cyp2f2

10. Cytochrome P450 3A4
   H+ + NADPH + Nifedipine c + O2 => H2O + Hnifedipine c + NADP+  (cytosol)
   Genes: Cyp3a41b

11. Cytochrome P450 3A5
   Aflatoxin c + H+ + NADPH + O2 => 8,9 epxoy aflatoxin B1 + H2O + NADP+  (cytosol)
   Genes: Cyp3a13

12. Cytochrome p450 4F12/4F2
   Ebastine c + H+ + NADPH + O2 => Hydroxylated ebastine + H2O + NADP+  (endoplasmic reticulum)
   Genes: Cyp4f14